L-isoleucine biosynthesis I (from threonine) in an organism or community that the file does not name
Subsystem of Mada106 (Talon-Jost/SynCom), a genome-scale metabolic model of an organism or community that the file does not name. It holds 23 reactions and 8 genes.

- L-Serine → Pyruvate + NH3 in the cytosol. L-serine ammonia-lyase (EC 4.3.1.17, 4.2.1.13), encoded by gnl_DSMZ_unitig_0_quiver_consensus_2881972_2883156.
- H+ + 2 Pyruvate → CO2 + ALCTT in the cytosol. pyruvate:pyruvate acetaldehydetransferase (decarboxylating) (EC 2.2.1.6, 4.1.3.18), encoded by gnl_DSMZ_unitig_0_quiver_consensus_925404_927167 and gnl_DSMZ_unitig_0_quiver_consensus_927234_927710.
- ALCTT + TPP ⇌ Pyruvate + 2-Hydroxyethyl-ThPP in the cytosol. 2-Acetolactate pyruvate-lyase (carboxylating) (EC 2.2.1.6, 4.1.3.18), encoded by gnl_DSMZ_unitig_0_quiver_consensus_925404_927167 and gnl_DSMZ_unitig_0_quiver_consensus_927234_927710.
- H+ + Pyruvate + TPP → CO2 + 2-Hydroxyethyl-ThPP in the cytosol. pyruvate:thiamin diphosphate acetaldehydetransferase (decarboxylating) (EC 1.2.4.1), encoded by gnl_DSMZ_unitig_0_quiver_consensus_2817601_2816621 and gnl_DSMZ_unitig_0_quiver_consensus_925404_927167 and gnl_DSMZ_unitig_0_quiver_consensus_927234_927710.
- 2-Hydroxyethyl-ThPP + 2-Oxobutyrate ⇌ TPP + 2-Aceto-2-hydroxybutanoate in the cytosol. (S)-2-Aceto-2-hydroxybutanoate pyruvate-lyase (carboxylating) (EC 2.2.1.6, 4.1.3.18), encoded by gnl_DSMZ_unitig_0_quiver_consensus_925404_927167 and gnl_DSMZ_unitig_0_quiver_consensus_927234_927710.
- TPP + (2S)-2-hydroxy-2-methyl-3-oxobutanoate ⇌ Pyruvate + 2-Hydroxyethyl-ThPP in the cytosol. (S)-2-Acetolactate pyruvate-lyase (carboxylating) (EC 2.2.1.6, 4.1.3.18), encoded by gnl_DSMZ_unitig_0_quiver_consensus_925404_927167 and gnl_DSMZ_unitig_0_quiver_consensus_927234_927710.
- H+ + Pyruvate + 2-Oxobutyrate → CO2 + 2-Aceto-2-hydroxybutanoate in the cytosol. pyruvate:2-oxobutanoate acetaldehydetransferase (decarboxylating) (EC 2.2.1.6, 4.1.3.18), encoded by gnl_DSMZ_unitig_0_quiver_consensus_925404_927167 and gnl_DSMZ_unitig_0_quiver_consensus_927234_927710.
- 2-Aceto-2-hydroxybutanoate ⇌ (R)-3-Hydroxy-3-methyl-2-oxopentanoate in the cytosol. (S)-2-Aceto-2-hydroxybutanoate:NADP+ oxidoreductase (isomerizing) (EC 1.1.1.86, 1.1.1.89), encoded by gnl_DSMZ_unitig_0_quiver_consensus_927825_928841.
- NADP + 2,3-Dihydroxy-3-methylvalerate ⇌ H+ + NADPH + (R)-3-Hydroxy-3-methyl-2-oxopentanoate in the cytosol. (R)-2,3-Dihydroxy-3-methylpentanoate:NADP+ oxidoreductase (isomerizing) (EC 1.1.1.86, 1.1.1.89), encoded by gnl_DSMZ_unitig_0_quiver_consensus_927825_928841.
- H+ + NADPH + 2-Aceto-2-hydroxybutanoate ⇌ NADP + 2,3-Dihydroxy-3-methylvalerate in the cytosol. ketol-acid reductoisomerase (2-Acetolactate) (EC 1.1.1.86, 1.1.1.89), encoded by gnl_DSMZ_unitig_0_quiver_consensus_927825_928841.
- 2,3-Dihydroxy-3-methylvalerate → H2O + 3MOP in the cytosol. (R)-2,3-Dihydroxy-3-methylpentanoate hydro-lyase (EC 4.2.1.9), encoded by gnl_DSMZ_unitig_0_quiver_consensus_1509573_1507798 or gnl_DSMZ_unitig_0_quiver_consensus_933000_934832.
- 2-Oxoglutarate + L-Isoleucine ⇌ L-Glutamate + 3MOP in the cytosol. L-Isoleucine:2-oxoglutarate aminotransferase (EC 2.6.1.42), encoded by gnl_DSMZ_unitig_0_quiver_consensus_936208_937305.
- 2-Oxoglutarate + L-Leucine ⇌ L-Glutamate + 4MOP in the cytosol. L-Leucine:2-oxoglutarate aminotransferase (EC 2.6.1.42), encoded by gnl_DSMZ_unitig_0_quiver_consensus_936208_937305.
- 2-Oxoglutarate + L-Valine ⇌ L-Glutamate + 3-Methyl-2-oxobutanoate in the cytosol. L-Valine:2-oxoglutarate aminotransferase (EC 2.6.1.42), encoded by gnl_DSMZ_unitig_0_quiver_consensus_936208_937305.
- 2,3-Dihydroxy-3-methylvalerate → H2O + (R)-2-Oxo-3-methylpentanoate in the cytosol. dihydroxy-acid dehydratase (2,3-dihydroxy-3-methylpentanoate) (EC 4.2.1.9), encoded by gnl_DSMZ_unitig_0_quiver_consensus_1509573_1507798 or gnl_DSMZ_unitig_0_quiver_consensus_933000_934832.
- H+ + 2 Pyruvate → CO2 + (2S)-2-hydroxy-2-methyl-3-oxobutanoate in the cytosol. pyruvate:pyruvate acetaldehydetransferase (decarboxylating) (EC 2.2.1.6, 4.1.3.18), encoded by gnl_DSMZ_unitig_0_quiver_consensus_925404_927167 and gnl_DSMZ_unitig_0_quiver_consensus_927234_927710.
- NADP + (2R)-2,3-dihydroxy-3-methylbutanoate ⇌ H+ + NADPH + (2S)-2-hydroxy-2-methyl-3-oxobutanoate in the cytosol. (R)-2,3-Dihydroxy-3-methylbutanoate:NADP+ oxidoreductase (isomerizing) (EC 1.1.1.86, 1.1.1.89), encoded by gnl_DSMZ_unitig_0_quiver_consensus_927825_928841.
- (2S)-2-hydroxy-2-methyl-3-oxobutanoate ⇌ 2-Oxo-3-hydroxyisovalerate in the cytosol. (S)-2-Acetolactate methylmutase (EC 1.1.1.86, 1.1.1.89), encoded by gnl_DSMZ_unitig_0_quiver_consensus_927825_928841.
- NADP + 2,3-Dihydroxy-isovalerate ⇌ H+ + NADPH + 2-Oxo-3-hydroxyisovalerate in the cytosol. (R)-2,3-Dihydroxy-3-methylbutanoate:NADP+ oxidoreductase (isomerizing) (EC 1.1.1.86, 1.1.1.89), encoded by gnl_DSMZ_unitig_0_quiver_consensus_927825_928841.
- H+ + ALCTT + NADPH → NADP + 2,3-Dihydroxy-isovalerate in the cytosol. 2,3-Dihydroxy-3-methylbutanoate:NADP+ oxidoreductase (isomerizing) (EC 1.1.1.86, 1.1.1.89), encoded by gnl_DSMZ_unitig_0_quiver_consensus_927825_928841.
- 2,3-Dihydroxy-isovalerate → H2O + 3-Methyl-2-oxobutanoate in the cytosol. 2,3-Dihydroxy-3-methylbutanoate hydro-lyase (EC 4.2.1.9), encoded by gnl_DSMZ_unitig_0_quiver_consensus_1509573_1507798 or gnl_DSMZ_unitig_0_quiver_consensus_933000_934832.
- L-Threonine → NH3 + 2-Oxobutyrate in the cytosol. L-threonine ammonia-lyase (2-oxobutanoate-forming) (EC 4.3.1.19, 4.2.1.16), encoded by gnl_DSMZ_unitig_0_quiver_consensus_2881972_2883156.
- (2R)-2,3-dihydroxy-3-methylbutanoate → H2O + 3-Methyl-2-oxobutanoate in the cytosol. (R)-2,3-Dihydroxy-3-methylbutanoate hydro-lyase (EC 4.2.1.9), encoded by gnl_DSMZ_unitig_0_quiver_consensus_1509573_1507798 or gnl_DSMZ_unitig_0_quiver_consensus_933000_934832.